AGORA2 Parabacteroides merdae CL03T12C32: Exchange/demand reaction
Organism: Parabacteroides merdae CL03T12C32
475 reactions and 126 genes.
Reactions are grouped by the subsystem they have in other AGORA2 strains.

reaction | equation | compartment | EC | gene rule | PMID
Demand for ATP, Cytosolic | ATP + H2O -> ADP + H+ + phosphate | cytoplasm | - | - | -
DNA replication | -> DNA replication | cytoplasm | - | unknown genes and HMPREF1060_RS18855 and HMPREF1060_RS09920 and HMPREF1060_RS02690 and HMPREF1060_RS12205 and (WP_005644270.1 or WP_005643615.1 or WP_005642341.1 or WP_005643883.1 or WP_005647008.1 or HMPREF1060_RS15510 or WP_034525879.1 or WP_005647347.1 or DY317_RS15090 [WP_004291456.1]) and HMPREF1060_RS04230 and HMPREF1060_RS10665 and (HMPREF1060_RS15410 or gyrB [WP_005637531.1]) and (HMPREF1060_RS02940 or HMPREF1060_RS03095) and unknown gene and HMPREF1060_RS15115 and unknown gene and (WP_005645561.1 or HMPREF1060_RS02570 or HMPREF1060_RS17660 or WP_004323658.1 or WP_005647751.1 or HMPREF1060_RS12155 or HMPREF1060_RS18555 or HMPREF1060_RS06855 or WP_005647298.1 or WP_005642869.1 or HMPREF1060_RS01285 or HMPREF1060_RS10785 or HMPREF1060_RS08000 or HMPREF1060_RS11895 or HMPREF1060_RS05665) and unknown gene and HMPREF1060_RS03650 and HMPREF1060_RS13280 and (HMPREF1060_RS13575 or WP_005646430.1) and (WP_005643266.1 or HMPREF1060_RS03790) and unknown genes and HMPREF1060_RS05370 | -
Protein biosynthesis | -> Protein biosynthesis | cytoplasm | - | unknown gene and HMPREF1060_RS11345 and unknown gene and HMPREF1060_RS11485 and HMPREF1060_RS11405 and HMPREF1060_RS11375 and HMPREF1060_RS18000 and HMPREF1060_RS18930 and HMPREF1060_RS11475 and HMPREF1060_RS11385 and HMPREF1060_RS15125 and HMPREF1060_RS17975 and HMPREF1060_RS11470 and HMPREF1060_RS18870 and unknown gene and HMPREF1060_RS16275 and unknown gene and HMPREF1060_RS11395 and HMPREF1060_RS11365 and HMPREF1060_RS08940 and HMPREF1060_RS12350 and HMPREF1060_RS10825 and HMPREF1060_RS00850 and HMPREF1060_RS11390 and HMPREF1060_RS11415 and HMPREF1060_RS11420 and HMPREF1060_RS17855 and HMPREF1060_RS11380 and HMPREF1060_RS18995 and HMPREF1060_RS11370 and HMPREF1060_RS11350 and (tilS [WP_005635304.1] or HMPREF1060_RS16240) and HMPREF1060_RS15520 and HMPREF1060_RS11435 and HMPREF1060_RS01590 and HMPREF1060_RS11360 and HMPREF1060_RS18005 and HMPREF1060_RS09620 and unknown gene and HMPREF1060_RS15130 and HMPREF1060_RS11335 and HMPREF1060_RS02935 and HMPREF1060_RS11425 and HMPREF1060_RS11355 and HMPREF1060_RS12290 and HMPREF1060_RS16280 and HMPREF1060_RS11465 and HMPREF1060_RS09780 and HMPREF1060_RS00550 and HMPREF1060_RS11400 and HMPREF1060_RS14910 and HMPREF1060_RS11430 and HMPREF1060_RS00765 and HMPREF1060_RS15135 and unknown gene and HMPREF1060_RS11445 and unknown gene and HMPREF1060_RS18880 and unknown gene and HMPREF1060_RS18935 and HMPREF1060_RS12220 and HMPREF1060_RS15420 and HMPREF1060_RS18875 and HMPREF1060_RS16290 and HMPREF1060_RS11440 and HMPREF1060_RS07310 and HMPREF1060_RS18925 and HMPREF1060_RS10425 and HMPREF1060_RS11745 and (HMPREF1060_RS05190 or WP_005643782.1) and HMPREF1060_RS16255 and HMPREF1060_RS11410 and HMPREF1060_RS20160 and HMPREF1060_RS02930 and HMPREF1060_RS19365 and unknown gene and HMPREF1060_RS11330 | -
RNA transcription | -> RNA transcription | cytoplasm | - | HMPREF1060_RS11480 and (rnpA [WP_005639719.1] or HMPREF1060_RS09765) and HMPREF1060_RS15265 and HMPREF1060_RS19005 and (HMPREF1060_RS10165 or WP_036658088.1) and unknown gene and (HMPREF1060_RS17530 or DY317_RS04045 [WP_005641668.1]) and unknown gene and HMPREF1060_RS18915 and HMPREF1060_RS00755 and (HMPREF1060_RS11715 or WP_005645834.1) and unknown gene and HMPREF1060_RS18920 | -
Boundary reactions, cytoplasm, leaves the system: 2-(Hydroxymethyl)phenol; 4-Hydroxy-benzyl alcohol; 5-deoxyribose; 5-Methylthio-D-ribose; S-Adenosyl-4-methylthio-2-oxobutanoate; Biotin; 5-Deoxyadenosine.
Boundary reactions, extracellular, both ways: (S)-propane-1,2-diol; 1-hydroxy S-ibuprofen; 1-hydroxy S-ibuprofen-glucuronide; 1-OH-midazolam-glucuronide; 1-OH-midazolam; 2-hydroxy-atorvastatin-acid / ortho-hydroxy-atorvastatin acid; 2-hydroxy-atorvastatin-acyl-glucuronide; 2-hydroxy-atorvastatin-lactone / ortho-hydroxy-atorvastatin lactone; 2-hydroxy-atorvastatin-lactone-glucuronide; 2-hydroxy-S-ibuprofen; 2-hydroxy S-ibuprofen-glucuronide; 2-Hydroxycarbamazepine; 2-Hydroxy Carbamazepine Glucuronide; 2-Hydroxymetronidazole; 2-Hydroxymetronidazole Glucuronide; 3-hydroxy S-ibuprofen; 3-hydroxy S-ibuprofen-glucuronide; 3-methoxy-acetaminophen; 3-Hydroxycarbamazepine; 3-Hydroxy Carbamazepine Glucuronide; 3-Hydroxydesloratadine; 3-Hydroxydesloratadine Glucuronide; 3-Hydroxy N-Desethylamiodarone (3-Hydroxy_MDEA) (M8); 3-Hydroxy N-Desethylamiodarone Glucuronide (3-Hydroxy_MDEA_Glc) (M15); 3-Hydroxymorphinan; 3-Hydroxymorphinan O-Glucuronide; 4-Aminobutanoate; 4-Dehydroxytempol; 4-Dehydroxytempol 1-O-Glucuronide; 4-OH-midazolam-glucuronide; 4-Hydroxydiclofenac; 4-Hydroxydiclofenac Glucuronide; 4-Hydroxybenzyl Ketoprofen; 4-Hydroxybenzyl Ketoprofen Glucuronide; 4-Hydroxy Levamisole (M1); 4-Hydroxy Levamisole Glucuronide; 4-Hydroxymethamphetamine; 4-Hydroxymethamphetamine Glucuronide; 4-Hydroxypropanolol; 4-Hydroxypropranolol Glucuronide; 4-Hydroxytriazolam; 4-Hydroxy Triazolam Glucuronide; 4-Hydroxyvoriconazole; 4-Hydroxyvoriconazole Glucuronide; 4-OH-midazolam; 5-Hydroxy-Sulfapyridine; 5-Hydroxy-Sulfapyridine-O-Glucuronide; 5-hydroxy-fluvastatin; 5-hydroxy-fluvastatin-glucuronide; 6-beta-OH-gliclazide; 6-beta-OH-gliclazide-glucuronide; 6-hydroxy-fluvastatin; 6-hydroxy-fluvastatin-glucuronide; 7-Aminoclonazepam; 7-beta-OH-gliclazide; 7-beta-OH-gliclazide-glucuronide; 7-hydroxy-Efavirenz; 7-hydroxy-Efavirenz Glucuronide; 8,14-Dihydroxyefavirenz; 8,14-Dihydroxyefavirenz Glucuronide; 8-hydroxy-Efavirenz; 8-hydroxy-Efavirenz Glucuronide; chenodeoxycholate; N-Hydroxylated Phenacetin; N-Hydroxylated Phenacetin Glucuronide; R-6-Hydroxywarfarin; R-6-Hydroxywarfarin Glucuronate; R-7-Hydroxywarfarin; R-7-Hydroxy Warfarin Glucuronate; R-8-Hydroxywarfarin; R-8-Hydroxywarfarin Glucuronate; S-4-Hydroxywarfarin; S-4-Hydroxywarfarin Glucuronate; S-6-Hydroxywarfarin; S-6-Hydroxywarfarin Glucuronate; Acetate; Acetyl 4-Aminobenzoylglycine; Acetyl 4-Aminobenzoylglycine Glucuronide; acetaminophen/ paracetamol; Acetaminophen Glucuronide; Acetaminophen glucuronide; Adenine; Adenosine; Adenosylcobalamin; L-alanyl-L-aspartate; L-alanyl-L-glutamine; L-alanyl-L-glutamate; L-alanylglycine; L-alanyl-L-histidine; L-alanyl-L-leucine; L-alanyl-L-threonine; 4-Hydroxyalprazolam; 4-Hydroxyalprazolam Glucuronide; Alpha-Hydroxyalprazolam; Alpha-Hydroxyalprazolam Glucuronide; Desmethylalfentanil (AM14); Desmethylalfentanil Glucuronide (AM14 Glucuronide); AM1c (cyclosporine); AM1c-glucuronide (cyclosporine); N-(4-Hydroxyphenyl)Propanamide (AM5); N-(4-Hydroxyphenyl)Propanamide Glucuronide (AM5 Glucuronide); Desmethylnoralfentanil (AM6); Desmethylnoralfentanil Glucuronide (AM6 Glucuronide); Amiodarone; Carboxylamiodarone (M12); Carboxylamiodarone Glucuronide (M19); Amiodarone Glucuronide (M16); 4-Aminobenzoylglycine; 4-Aminobenzoylglycine Glucuronide; Oxidation Product Of M3 M6; Amantadine M6 Glucuronide; 7-Amino Nitrozepam; L-arabinose; Larch arabinogalactan; Arabinotriose; Arsenobetaine; atorvastatin-acid; atorvastatin-acyl-glucuronide / G2; atorvastatin-ether-glucuronide -G1; atorvastatin-lactone; atorvastatin-lactone-ether-glucuronide / G3; (Bis-(P-Hydroxyphenyl)-Pyridyl-2-Methane; Bis-(P-Hydroxy-Phenyl)-Pyridyl-2-Methane Glucuronide; BILR 355; BILR M10; BILR M12; BILR M14; BILR M15; BILR M16; BILR M7; Brivudine; Bosentan; Bosentan Glucuronide; (E)-5-(2-Bromovinyl)Uracil; benzoate; Benzoic Acid Glucuronide; calcium(2+); S-carboxy ibuprofen; S-carboxy ibuprofen glucuronide; Cob(I)alamin; Cob(II)alamin; Carbamazepine; Carbamazepine Glucuronide; Cadmium; CD6168; CD6168 Glucuronide; L-cysteinylglycine; Chloramphenicol; Chloramphenicol 3-Glucuronide; Cholate.
Boundary reactions, extracellular, both ways: Chloride; Celecoxib; Carboxycelecoxib; Carboxycelecoxib Glucuronide; Celecoxib Glucuronide; Clopidogrel Carboxylic Acid; Clopidogrel Acyl-Beta-D-Glucuronide; Carbon dioxide; Co2+; chromate; cerivastatin-M1; cerivastatin-M23; crotonobetaine; Cu2+; cerivastatin-M1-glucuronide; cerivastatin-M23-glucuronide; L-cysteine; Cytidine; Clonazepam; Deaminated Amiodarone (M5); Deaminated Amiodarone Glucuronide (M14); 2-deoxyadenosine; Diclofenac; Diclofenac Acyl Glucuronide; deoxycholic acid; Deoxycytidine; Di-N-Desethylamiodarone (DDEA); Di-N-Desethylamiodarone Glucuronide Conjugate (DDEA_Glc); Desmethylastemizole; Desmethylastemozole Glucuronide; Gemcitabine; 2,2-Difluorodeoxyuridine; glycochenodeoxycholate; Deoxyguanosine; Digoxin; Digoxin 16-Glucuronide; Deoxyinosine; Deleobuvir; Deleobuvir Glucuronide; 5-O-Desmethyl Donepezil; 6-O-Desmethyldonepezil; Donepezil Metabolite M11; Donepezil Metabolite M12; Donepezil Metabolite M13; Donepezil Metabolite M14; Donepezil Metabolite M9; Etravarine Dihydroxylated (M4, M5, M6); Etravarine Dihydroxylated Glucuronide; Dihydroxyvoriconazole; Dihydroxyvoriconazole Glucuronide; Deoxyuridine; Dextrorphan; Dextrorphan O-Glucuronide; Efavirenz; Efavirenz Glucuronide; Eltrombopag; Eltrombopag Glucuronide (M2); Eltrombopag M3 (Glucuronide Conjugate); Eltrombopag M4 (Glucuronide Conjugate); Estradiol c; 17beta-estradiol 3-glucosiduronic acid; Estriol c; 16-Glucuronide-estriol; Estrone cytosol; estrone 3-glucosiduronic acid; Ezetimibe; Ezetimibe Glucuronide; Fe2+; Fe3+; Formate; D-Fructose; Fumarate; fluvastatin; fluvstatin-glucuronide; des-isopropyl-dihydro-fluvastatin-tetranor; des-isopropyl-dihydro-fluvastatin-tetranor-glucuronide; D-Galactose; D-Galacturonate; gamma-butyrobetaine; glycocholate; glucuronide-conjugate of 3-methoxy-acetaminophen; D-glucose; D-glucuronate; Galantamine; Galantamine Glucuronide; Glycine; Glycyl-L-asparagine; Glycyl-L-aspartate; glycine betaine; Gly-Cys; Glycyl-L-glutamine; Glycyl-L-glutamate; Glycylleucine; Glycyl-L-methionine; Glycylphenylalanine; Glycylproline; Glycyl-L-tyrosine; Gemfibrozil; Gemfibrozil 1-O-Beta-Glucuronide; Gemfibrozil M1 (4-Ring Hydroxylated Metabolite); Gemfibrozil M2 (Benzyl Alcohol Metabolite); Gemfibrozil M3 (Benzoic Acid Metabolite); M3 Glucuronide; M2 Glucuronide; M1 Glucuronide; glucuronide-thiomethyl-acetaminophen conjugate; proton; Water; Hg2+; L-histidine; Hesperetin; Hesperetin 3,7-Diglucuronide; Hesperetin 3-O-Glucuronide (Aglycone Of Hesperidin); Hesperetin 3-O-Sulfate; Hesperetin 3-O-Glucuronide 7-Sulfate; Hesperetin 7-O-Glucuronide (Aglycone Of Hesperidin); Hesperetin 7-O-Sulfate; Hesperetin 7-O-Glucuronide 3-Sulfate; Hypoxanthine; ibuprofen-S; ibuprofen acyl glucuronide; Indomethacin; Indomethacin Glucuronide; Inosine; Indinavir; Indanyl Glucuronide M1; Isobutyrate, 2-Methylpropanoate; Isocaproate; Isosorbide 5-Mononitrate; Isosorbide 5-Mononitrate 2-Beta-D-Glucuronide; Isovalerate, 3-Methylbutanoate; potassium; Ketoprofen (2-(3-Benzoylphenyl)Propionic Acid); Ketoprofen Glucuronide; D-lactate; Lactulose; Lactose; L-leucine; Laminaribiose; laminarin (n=30 repeat units, beta -1,3 glc); Losartan-E3174/ losartan-M6; Losartan; Losartan-N1-glucuronide; Losartan-M4 (glucuronide derivative); Losartan-N2-glucuronide / Losartan-M7; L-lysine; Maltose; D-Mannose; mannotriose (beta-1,4); Midazolam.
Boundary reactions, extracellular, both ways: Midazolam Glucuronide; Midazolam-Glucuronide; Melibiose; methanol; D-Methionine; L-methionine; L-methionyl-L-alanine; L-methionine-R-sulfoxide; L-Methionine Sulfoxide; magnesium; Misonidazole; Misonidazole Glucuronide; Mn2+; Menaquinone 8; Morphine; Morphine 3-Glucuronide; Morphine 6-Glucuronide; Metronidazole; Metronidazole Beta-D-Glucuronide; Sodium; Nitrosochloramphenicol; Ammonium; Nitrate; Nisoldipine (M5); Nisoldipine (M5) Glucuronide; Norverapamil; Norverapamil Glucuronide; Nitrazepam, Benzalin, Neozepam; O2; O-Desmethylepigalantamine; O-Desmethylepigalantamine Glucuronide; O-Desmethylgalantamine; O-Desmethylgalantamine Glucuronide; Etravarine Monohydroxylated (M1, M2, M3); Etravarine Monohydroxylated Glucuronide (M7); P-Hydroxyphenobarbital; Phenobarbital O-Glucuronide; Lead; Protoheme; p-hydroxyphenylpropionic acid; 3-(3-Hydroxyphenyl)Propionate Glucuronide; Phenacetin Glucuronide; hydrogenphosphate; Pimelate; Propionate; Diphosphate; L-proline; Probenecid; Probenecid Acyl Beta-D-Glucuronide; Prontosil; Prontosil Glucuronide; Propranolol; Propranolol Glucuronide; Paroxetine Mi; Paroxetine Mii; Paroxetine Mii Glucuronide; Paroxetine Mi Glucuronide; Putrescine; pitavastatin; pitavastatin-glucuronide; pravastatin; pravastatin glucuronide; R406; Lactam N-Glucuronide Of R406; R529; Glucuronide R529; R788 (Fostamatinib); Raffinose; Regorafenib; regorafenib-N-β-glucuronide; Repaglinide; Repaglinide Acyl-Beta-D-Glucuronide; L-Rhamnose; SKF 104557 (N-Despropyl Ropinirole); SKF 104557 Carbamyl Glucuronide; SKF 96990; SKF 96990 Glucuronide; Hydroxy Ropinirole; SKF 89124 Glucuronide; rosuvastatin; rosuvastatin-glucuronide; Salicin; Sb-611855 (Intermediate Of M3); Sb_Y (Intermediate Of M4); SCH 488128; SCH 57871; SCH 57871 Glucuronide; L-serine; Nw 1689 (N-Dealkylated Safinamide); Nw 1689 Acyl Glucuronide; Sulfathiazole; Sulfathiazole Glucuronide; simvastatin-acyl-glucuronide; 2-Sulfamoylacetylphenol; 2-Sulfamoylacetylphenol Glucuronide; simvastatin dihydroxy acid form; SN-38; SN38 glucuronide; sulfate; Spermidine; Sulfinpyrazone; Sulfinpyrazone Glucuronide; Sulfinpyrazone Sulfone; Sulfinpyrazone Sulfone Glucuronide; Sorivudine; Sitagliptin; Sitagliptin M3 (Ether Glucuronide Conjugate Of A Hydroxylated Derivative); Sitagliptin M4 (N-Carbomyl Glucuronide Conjugate); starch, structure 1 (1,6-{7[1,4-Glc], 4[1,4-Glc]}); starch, structure 2 (1,6-{2[1,4-Glc], [1,4-Glc]}); Stachyose; Succinate; Sucrose; N-(2-Methyl-3-Chlorophenyl)-Anthranilic Acid; Taurine; taurocholate; taurochenodeoxycholate; Taurodeoxycholic acid; Troglitazone; Troglitazone Glucuronide; thiomethyl-sulphoxide-conjugate-acetaminophen; Thymidine; Tolfenamic Acid; Tolfenamic Acid 1A; Tolfenamic Acid 1B; Tolfenamic Acid 1X; Tolfenamic Acid 2; Tolfenamic Acid 2A; Tolfenamic Acid 3; Tolfenamic Acid 4; N-(2-Hydroxymethyl-3-Chlorophenyl)-Anthranilic Acid; N-(2-Hydroxymethyl-3-Chloro-4-Hydroxyphenyl)-Anthranilic Acid; N-(2-Formyl-3-Chlorophenyl) Anthranilic Acid; N-(2-Methyl-3- Chloro-4-Hydroxyphenyl)-Anthranilic Acid; Tolfenamic Acid M4A; N-(2-Methyl-3-Chloro-5-Hydroxyphenyl)-Anthranilic Acid; Tolfenamic Acid M5A; Tolfenamic Acid M5B; N-(2-Carboxy-3-Chlorophenyl)-Anthranilic Acid; N-(2-Methyl-3-Chloro-4-Metoxyphenyl)-Anthranilic Acid; Telmisartan; Telmisartan Glucuronide; thiomethyl-conjugate-acetaminophen; Tolcapone; Tolcapone N-Acetyl Amino Metabolite; Tolcapone N-Acetyl Amino Glucuronide; Tolcapone Amine Derivative; Tolcapone Amine Glucuronide; Tolcapone 3-Beta-D-Glucuronide; Tempol 1-O-Glucuronide And 4-O-Glucoside.
Boundary reactions, extracellular, both ways: Tempol 4-O-Glucoside; Tempol 4-O-Glucuronide; Tempol Hydroxylamine; Trehalose; thiomethyl-sulphoxide-acetaminophen-glucuronide; uracil; Uridine; L-valine; Xanthine; aldehydo-D-xylose; Zinc.
Boundary reactions, cytoplasm, both ways: Produced biomass; Peptidoglycan polymer (n-1 subunits); Sulfur.

Genes: HMPREF1060_RS18855, HMPREF1060_RS09920, HMPREF1060_RS02690, HMPREF1060_RS12205, WP_005644270.1, WP_005643615.1, WP_005642341.1, WP_005643883.1, WP_005647008.1, HMPREF1060_RS15510, WP_034525879.1, WP_005647347.1, DY317_RS15090, HMPREF1060_RS04230, HMPREF1060_RS10665, HMPREF1060_RS15410, gyrB, HMPREF1060_RS02940, HMPREF1060_RS03095, HMPREF1060_RS15115, WP_005645561.1, HMPREF1060_RS02570, HMPREF1060_RS17660, WP_004323658.1, WP_005647751.1, HMPREF1060_RS12155, HMPREF1060_RS18555, HMPREF1060_RS06855, WP_005647298.1, WP_005642869.1, HMPREF1060_RS01285, HMPREF1060_RS10785, HMPREF1060_RS08000, HMPREF1060_RS11895, HMPREF1060_RS05665, HMPREF1060_RS03650, HMPREF1060_RS13280, HMPREF1060_RS13575, WP_005646430.1, WP_005643266.1, HMPREF1060_RS03790, HMPREF1060_RS05370, HMPREF1060_RS11345, HMPREF1060_RS11485, HMPREF1060_RS11405, HMPREF1060_RS11375, HMPREF1060_RS18000, HMPREF1060_RS18930, HMPREF1060_RS11475, HMPREF1060_RS11385, HMPREF1060_RS15125, HMPREF1060_RS17975, HMPREF1060_RS11470, HMPREF1060_RS18870, HMPREF1060_RS16275, HMPREF1060_RS11395, HMPREF1060_RS11365, HMPREF1060_RS08940, HMPREF1060_RS12350, HMPREF1060_RS10825, HMPREF1060_RS00850, HMPREF1060_RS11390, HMPREF1060_RS11415, HMPREF1060_RS11420, HMPREF1060_RS17855, HMPREF1060_RS11380, HMPREF1060_RS18995, HMPREF1060_RS11370, HMPREF1060_RS11350, tilS, HMPREF1060_RS16240, HMPREF1060_RS15520, HMPREF1060_RS11435, HMPREF1060_RS01590, HMPREF1060_RS11360, HMPREF1060_RS18005, HMPREF1060_RS09620, HMPREF1060_RS15130, HMPREF1060_RS11335, HMPREF1060_RS02935, HMPREF1060_RS11425, HMPREF1060_RS11355, HMPREF1060_RS12290, HMPREF1060_RS16280, HMPREF1060_RS11465, HMPREF1060_RS09780, HMPREF1060_RS00550, HMPREF1060_RS11400, HMPREF1060_RS14910, HMPREF1060_RS11430, HMPREF1060_RS00765, HMPREF1060_RS15135, HMPREF1060_RS11445, HMPREF1060_RS18880, HMPREF1060_RS18935, HMPREF1060_RS12220, HMPREF1060_RS15420, HMPREF1060_RS18875, HMPREF1060_RS16290, HMPREF1060_RS11440, HMPREF1060_RS07310, HMPREF1060_RS18925, HMPREF1060_RS10425, HMPREF1060_RS11745, HMPREF1060_RS05190, WP_005643782.1, HMPREF1060_RS16255, HMPREF1060_RS11410, HMPREF1060_RS20160, HMPREF1060_RS02930, HMPREF1060_RS19365, HMPREF1060_RS11330, HMPREF1060_RS11480, rnpA, HMPREF1060_RS09765, HMPREF1060_RS15265, HMPREF1060_RS19005, HMPREF1060_RS10165, WP_036658088.1, HMPREF1060_RS17530, DY317_RS04045, HMPREF1060_RS18915, HMPREF1060_RS00755, HMPREF1060_RS11715, WP_005645834.1, HMPREF1060_RS18920